Fatty acid biosynthesis in Thermus thermophilus (strain HB27 / ATCC BAA-163 / DSM 7039)
Subsystem of Path2Models BMID000000140556, a genome-scale metabolic model of Thermus thermophilus (strain HB27 / ATCC BAA-163 / DSM 7039). It holds 44 reactions and 17 genes.
The model assigns no subsystems; reactions are grouped by the KEGG pathway of their KEGG reaction, so a group may be only a fragment of its pathway. Arrows are two-way because the pipeline did not curate directions.

1. R07765 (MNXR1839_i), EC 1.3.1.93
   H(+) + NADH(2-) + (2E)-Octadecenoyl-[acp] ⇌ Octadecanoyl-[acyl-carrier protein] + NAD(+)  (intracellular)
   Genes: TTC1678
   KEGG R07765

2. Hexadecanoyl-[acyl-carrier protein]:malonyl-CoA C-acyltransferase(decarboxylating, oxoacyl- and enoyl-reducing) (MNXR1835_i), EC 1.3.1.9, 2.3.1.86
   H(+) + NADH(2-) + trans-Hexadec-2-enoyl-[acp] ⇌ NAD(+) + palmitoyl-[acyl-carrier protein]  (intracellular)
   Genes: TTC1678
   KEGG R04969

3. R07762 (MNXR36453_i), EC 2.3.1.179, 2.3.1.199, 2.3.1.41
   CO(2) + 3-Oxostearoyl-[acp] + holo-[acyl-carrier protein] ⇌ carboxyacetyl-[acyl-carrier protein] + palmitoyl-[acyl-carrier protein]  (intracellular)
   Genes: TTC0045
   KEGG R07762

4. Hexadecanoyl-[acyl-carrier protein:malonyl-CoA C-acyltransferase(decarboxylating, oxoacyl- and enoyl-reducing and thioester-hydrolysing) (MNXR1836_i), EC 1.3.1.10, 2.3.1.85
   H(+) + trans-Hexadec-2-enoyl-[acp] + NADPH ⇌ NADP(+) + palmitoyl-[acyl-carrier protein]  (intracellular)
   Genes: TTC1678
   KEGG R04970

5. R07763 (MNXR192_i), EC 1.1.1.100
   H(+) + 3-Oxostearoyl-[acp] + NADPH ⇌ 3-Hydroxyoctadecanoyl-[acp] + NADP(+)  (intracellular)
   Genes: TTC0047 or TTC0394
   KEGG R07763

6. R07764 (MNXR148_i), EC 4.2.1.134
   H2O + (2E)-Octadecenoyl-[acp] ⇌ 3-Hydroxyoctadecanoyl-[acp]  (intracellular)
   Genes: TTC1463
   KEGG R07764

7. (3R)-3-Hydroxypalmitoyl-[acyl-carrier-protein]:NADP+ oxidoreductase (MNXR190_i), EC 1.1.1.100, 2.3.1.85, 2.3.1.86
   H(+) + 3-oxopalmitoyl-[acyl-carrier protein] + NADPH ⇌ (3R)-3-Hydroxypalmitoyl-[acyl-carrier protein] + NADP(+)  (intracellular)
   Genes: TTC0047 or TTC0394
   KEGG R04543

8. (3R)-3-Hydroxypalmitoyl-[acyl-carrier-protein] hydro-lyase (MNXR146_i), EC 2.3.1.85, 2.3.1.86, 4.2.1.59, 4.2.1.61
   H2O + trans-Hexadec-2-enoyl-[acp] ⇌ (3R)-3-Hydroxypalmitoyl-[acyl-carrier protein]  (intracellular)
   Genes: TTC1463
   KEGG R04544

9. (3R)-3-Hydroxytetradecanoyl-[acyl-carrier-protein]:NADP+ oxidoreductase (MNXR188_i), EC 1.1.1.100, 2.3.1.85, 2.3.1.86
   H(+) + 3-Oxotetradecanoyl-[acp] + NADPH ⇌ (3R)-3-Hydroxytetradecanoyl-[acyl-carrier protein] + NADP(+)  (intracellular)
   Genes: TTC0047 or TTC0394
   KEGG R04566

10. (3R)-3-Hydroxypalmitoyl-[acyl-carrier-protein] hydro-lyase (MNXR144_i), EC 2.3.1.85, 2.3.1.86, 4.2.1.59, 4.2.1.61
   H2O + trans-Tetradec-2-enoyl-[acp] ⇌ (3R)-3-Hydroxytetradecanoyl-[acyl-carrier protein]  (intracellular)
   Genes: TTC1463
   KEGG R04568

11. (3R)-3-Hydroxydodecanoyl-[acyl-carrier-protein]:NADP+ oxidoreductase (MNXR186_i), EC 1.1.1.100, 2.3.1.85, 2.3.1.86
   H(+) + 3-Oxododecanoyl-[acp] + NADPH ⇌ (R)-3-Hydroxydodecanoyl-[acp] + NADP(+)  (intracellular)
   Genes: TTC0047 or TTC0394
   KEGG R04964

12. (3R)-3-Hydroxybutanoyl-[acyl-carrier-protein] hydro-lyase (MNXR142_i), EC 2.3.1.85, 2.3.1.86, 4.2.1.58, 4.2.1.59, 4.2.1.60, 4.2.1.61
   H2O + trans-Dodec-2-enoyl-[acp] ⇌ (R)-3-Hydroxydodecanoyl-[acp]  (intracellular)
   Genes: TTC1463
   KEGG R04965

13. (3R)-3-Hydroxydecanoyl-[acyl-carrier-protein]:NADP+ oxidoreductase (MNXR185_i), EC 1.1.1.100, 2.3.1.85, 2.3.1.86
   H(+) + 3-Oxodecanoyl-[acp] + NADPH ⇌ (3R)-3-Hydroxydecanoyl-[acyl-carrier protein] + NADP(+)  (intracellular)
   Genes: TTC0047 or TTC0394
   KEGG R04534

14. (3R)-3-Hydroxybutanoyl-[acyl-carrier-protein] hydro-lyase (MNXR141_i), EC 2.3.1.85, 2.3.1.86, 4.2.1.58, 4.2.1.59, 4.2.1.60, 4.2.1.61
   H2O + trans-Dec-2-enoyl-[acp] ⇌ (3R)-3-Hydroxydecanoyl-[acyl-carrier protein]  (intracellular)
   Genes: TTC1463
   KEGG R04535

15. (3R)-3-Hydroxyoctanoyl-[acyl-carrier-protein]:NADP+ oxidoreductase (MNXR196_i), EC 1.1.1.100, 2.3.1.85, 2.3.1.86
   H(+) + 3-Oxooctanoyl-[acp] + NADPH ⇌ (3R)-3-Hydroxyoctanoyl-[acyl-carrier protein] + NADP(+)  (intracellular)
   Genes: TTC0047 or TTC0394
   KEGG R04536

16. (3R)-3-Hydroxybutanoyl-[acyl-carrier-protein] hydro-lyase (MNXR152_i), EC 2.3.1.85, 2.3.1.86, 4.2.1.58, 4.2.1.59, 4.2.1.61
   H2O + trans-Oct-2-enoyl-[acp] ⇌ (3R)-3-Hydroxyoctanoyl-[acyl-carrier protein]  (intracellular)
   Genes: TTC1463
   KEGG R04537

17. (3R)-3-Hydroxyhexanoyl-[acyl-carrier-protein]:NADP+ oxidoreductase (MNXR195_i), EC 1.1.1.100, 2.3.1.85, 2.3.1.86
   H(+) + 3-Oxohexanoyl-[acp] + NADPH ⇌ (R)-3-Hydroxyhexanoyl-[acp] + NADP(+)  (intracellular)
   Genes: TTC0047 or TTC0394
   KEGG R04953

18. (3R)-3-Hydroxybutanoyl-[acyl-carrier-protein] hydro-lyase (MNXR151_i), EC 2.3.1.85, 2.3.1.86, 4.2.1.58, 4.2.1.59
   H2O + trans-Hex-2-enoyl-[acp] ⇌ (R)-3-Hydroxyhexanoyl-[acp]  (intracellular)
   Genes: TTC1463
   KEGG R04954

19. (3R)-3-Hydroxybutanoyl-[acyl-carrier protein]:NADP+ oxidoreductase (MNXR15709_i), EC 1.1.1.100, 2.3.1.85, 2.3.1.86
   H(+) + acetoacetyl-[acyl-carrier protein] + NADPH ⇌ NADP(+) + (3R)-3-Hydroxybutanoyl-[acyl-carrier protein]  (intracellular)
   Genes: TTC0047 or TTC0394
   KEGG R04533

20. (3R)-3-Hydroxybutanoyl-[acyl-carrier-protein] hydro-lyase (MNXR7646_i), EC 4.2.1.58, 4.2.1.59
   H2O + But-2-enoyl-[acyl-carrier protein] ⇌ (3R)-3-Hydroxybutanoyl-[acyl-carrier protein]  (intracellular)
   Genes: TTC1463
   KEGG R04428

21. Tetradecanoyl-[acyl-carrier protein]:malonyl-CoA C-acyltransferase(decarboxylating, oxoacyl- and enoyl-reducing and thioester-hydrolysing) (MNXR1832_i), EC 1.3.1.10, 2.3.1.85
   H(+) + trans-Tetradec-2-enoyl-[acp] + NADPH ⇌ NADP(+) + myristoyl-[acyl-carrier protein]  (intracellular)
   Genes: TTC1678
   KEGG R04967

22. Tetradecanoyl-[acyl-carrier protein]:malonyl-[acyl-carrier-protein] C-acyltransferase (decarboxylating) (MNXR36129_i), EC 2.3.1.179, 2.3.1.180, 2.3.1.41, 2.3.1.85, 2.3.1.86
   CO(2) + 3-oxopalmitoyl-[acyl-carrier protein] + holo-[acyl-carrier protein] ⇌ carboxyacetyl-[acyl-carrier protein] + myristoyl-[acyl-carrier protein]  (intracellular)
   Genes: TTC0045
   KEGG R04968

23. Acyl-[acyl-carrier-protein]:malonyl-[acyl-carrier-protein] C-acyltransferase (decarboxylating) (MNXR36022_i), EC 2.3.1.179, 2.3.1.180, 2.3.1.41, 2.3.1.85, 2.3.1.86
   acetyl-[acyl-carrier protein] + carboxyacetyl-[acyl-carrier protein] ⇌ acetoacetyl-[acyl-carrier protein] + CO(2) + holo-[acyl-carrier protein]  (intracellular)
   Genes: TTC0049 or TTC0343 or TTC0045
   KEGG R04355

24. acetyl-CoA:[acyl-carrier-protein] S-acetyltransferase (MNXR35617_i), EC 2.3.1.179, 2.3.1.180, 2.3.1.38, 2.3.1.41, 2.3.1.85, 2.3.1.86
   CoA + acetyl-[acyl-carrier protein] ⇌ acetyl-CoA(4-) + holo-[acyl-carrier protein]  (intracellular)
   Genes: TTC0049 or TTC0343
   KEGG R01624

25. dodecanoyl-[acyl-carrier-protein]:malonyl-[acyl-carrier-protein] C-acyltransferase (decarboxylating) (MNXR54913_i), EC 2.3.1.179, 2.3.1.180, 2.3.1.41, 2.3.1.85, 2.3.1.86
   CO(2) + 3-Oxotetradecanoyl-[acp] + holo-[acyl-carrier protein] ⇌ carboxyacetyl-[acyl-carrier protein] + a dodecanoyl-[acp]  (intracellular)
   Genes: TTC0045
   KEGG R04726

26. Dodecanoyl-[acyl-carrier protein]:malonyl-CoA C-acyltransferase(decarboxylating, oxoacyl- and enoyl-reducing) (MNXR55308_i), EC 1.3.1.9, 2.3.1.86
   H(+) + NADH(2-) + trans-Dodec-2-enoyl-[acp] ⇌ a dodecanoyl-[acp] + NAD(+)  (intracellular)
   Genes: TTC1678
   KEGG R04724

27. Dodecanoyl-[acyl-carrier protein]: malonyl-CoA C-acyltransferase(decarboxylating, oxoacyl- and enoyl-reducing and thioester-hydrolysing) (MNXR55309_i), EC 1.3.1.10, 2.3.1.85
   H(+) + trans-Dodec-2-enoyl-[acp] + NADPH ⇌ NADP(+) + a dodecanoyl-[acp]  (intracellular)
   Genes: TTC1678
   KEGG R04725

28. Dodecanoyl-[acyl-carrier-protein] hydrolase (MNXR36855_i), EC 3.1.2.14, 3.1.2.21
   H2O + a dodecanoyl-[acp] ⇌ H(+) + laurate + holo-[acyl-carrier protein]  (intracellular)
   KEGG R04014

29. Decanoyl-[acyl-carrier protein]:malonyl-[acyl-carrier-protein] C-acyltransferase (decarboxylating) (MNXR36128_i), EC 2.3.1.179, 2.3.1.180, 2.3.1.41, 2.3.1.85, 2.3.1.86
   CO(2) + 3-Oxododecanoyl-[acp] + holo-[acyl-carrier protein] ⇌ decanoyl-[acyl-carrier protein] + carboxyacetyl-[acyl-carrier protein]  (intracellular)
   Genes: TTC0045
   KEGG R04963

30. Decanoyl-[acyl-carrier protein]:malonyl-CoA C-acyltransferase(decarboxylating, oxoacyl- and enoyl-reducing) (MNXR1825_i), EC 1.3.1.9, 2.3.1.86
   H(+) + NADH(2-) + trans-Dec-2-enoyl-[acp] ⇌ decanoyl-[acyl-carrier protein] + NAD(+)  (intracellular)
   Genes: TTC1678
   KEGG R04961

31. Decanoyl-[acyl-carrier protein]:malonyl-CoA C-acyltransferase(decarboxylating, oxoacyl- and enoyl-reducing and thioester-hydrolysing) (MNXR1826_i), EC 1.3.1.10, 2.3.1.85
   H(+) + trans-Dec-2-enoyl-[acp] + NADPH ⇌ decanoyl-[acyl-carrier protein] + NADP(+)  (intracellular)
   Genes: TTC1678
   KEGG R04962

32. Octanoyl-[acyl-carrier protein]:malonyl-CoA C-acyltransferase(decarboxylating, oxoacyl- and enoyl-reducing and thioester-hydrolysing) (MNXR1848_i), EC 1.3.1.10, 2.3.1.85
   H(+) + trans-Oct-2-enoyl-[acp] + NADPH ⇌ NADP(+) + octanoyl-[acyl-carrier protein]  (intracellular)
   Genes: TTC1678
   KEGG R04959

33. Hexanoyl-[acyl-carrier protein]:oxoacyl- and enoyl-reducing and thioester-hydrolysing) (MNXR1846_i), EC 1.3.1.10, 2.3.1.85
   H(+) + trans-Hex-2-enoyl-[acp] + NADPH ⇌ Hexanoyl-[acp] + NADP(+)  (intracellular)
   Genes: TTC1678
   KEGG R04956

34. hexanoyl-[acyl-carrier protein]:malonyl-[acyl-carrier-protein] C-acyltransferase (decarboxylating) (MNXR36126_i), EC 2.3.1.179, 2.3.1.180, 2.3.1.41, 2.3.1.85, 2.3.1.86
   CO(2) + 3-Oxooctanoyl-[acp] + holo-[acyl-carrier protein] ⇌ carboxyacetyl-[acyl-carrier protein] + Hexanoyl-[acp]  (intracellular)
   Genes: TTC0045
   KEGG R04957

35. Hexanoyl-[acyl-carrier protein]:malonyl-CoA C-acyltransferase(decarboxylating, oxoacyl- and enoyl-reducing) (MNXR1845_i), EC 1.3.1.9, 2.3.1.86
   H(+) + NADH(2-) + trans-Hex-2-enoyl-[acp] ⇌ Hexanoyl-[acp] + NAD(+)  (intracellular)
   Genes: TTC1678
   KEGG R04955

36. Tetradecanoyl-[acyl-carrier protein]:malonyl-CoA C-acyltransferase(decarboxylating, oxoacyl- and enoyl-reducing) (MNXR1831_i), EC 1.3.1.9, 2.3.1.86
   H(+) + NADH(2-) + trans-Tetradec-2-enoyl-[acp] ⇌ myristoyl-[acyl-carrier protein] + NAD(+)  (intracellular)
   Genes: TTC1678
   KEGG R04966

37. Octanoyl-[acyl-carrier protein]:malonyl-CoA C-acyltransferase(decarboxylating, oxoacyl- and enoyl-reducing) (MNXR1847_i), EC 1.3.1.9, 2.3.1.86
   H(+) + NADH(2-) + trans-Oct-2-enoyl-[acp] ⇌ NAD(+) + octanoyl-[acyl-carrier protein]  (intracellular)
   Genes: TTC1678
   KEGG R04958

38. Butyryl-[acyl-carrier protein]:malonyl-CoA C-acyltransferase(decarboxylating, oxoacyl- and enoyl-reducing) (MNXR1843_i), EC 1.3.1.9, 2.3.1.86
   H(+) + NADH(2-) + But-2-enoyl-[acyl-carrier protein] ⇌ Butyryl-[acp] + NAD(+)  (intracellular)
   Genes: TTC1678
   KEGG R04429

39. butyryl-[acyl-carrier protein]:malonyl-[acyl-carrier-protein] C-acyltransferase (decarboxylating) (MNXR36125_i), EC 2.3.1.179, 2.3.1.180, 2.3.1.41, 2.3.1.85, 2.3.1.86
   CO(2) + 3-Oxohexanoyl-[acp] + holo-[acyl-carrier protein] ⇌ carboxyacetyl-[acyl-carrier protein] + Butyryl-[acp]  (intracellular)
   Genes: TTC0045
   KEGG R04952

40. Butyryl-[acyl-carrier protein]:malonyl-CoA C-acyltransferase(decarboxylating, oxoacyl- and enoyl-reducing and thioester-hydrolysing) (MNXR1844_i), EC 1.3.1.10
   H(+) + But-2-enoyl-[acyl-carrier protein] + NADPH ⇌ Butyryl-[acp] + NADP(+)  (intracellular)
   Genes: TTC1678
   KEGG R04430

41. Octanoyl-[acyl-carrier protein]:malonyl-[acyl-carrier-protein] C-acyltransferase (decarboxylating) (MNXR36127_i), EC 2.3.1.179, 2.3.1.180, 2.3.1.41, 2.3.1.85, 2.3.1.86
   CO(2) + 3-Oxodecanoyl-[acp] + holo-[acyl-carrier protein] ⇌ carboxyacetyl-[acyl-carrier protein] + octanoyl-[acyl-carrier protein]  (intracellular)
   Genes: TTC0045
   KEGG R04960

42. Malonyl-CoA:[acyl-carrier-protein] S-malonyltransferase (MNXR35619_i), EC 2.3.1.0, 2.3.1.39, 2.3.1.85, 2.3.1.86
   CoA + carboxyacetyl-[acyl-carrier protein] ⇌ malonyl-CoA(5-) + holo-[acyl-carrier protein]  (intracellular)
   Genes: TTC0048
   KEGG R01626

43. Acetyl-CoA:carbon-dioxide ligase (ADP-forming) (MNXR358_i), EC 6.4.1.2
   H(+) + malonyl-CoA(5-) + ADP + phosphate ⇌ acetyl-CoA(4-) + ATP + bicarbonate  (intracellular)
   Genes: TTC0758 or TTC0759 or TTC1408 or TTC1409
   KEGG R00742

44. Palmitate:CoA ligase (AMP-forming) (MNXR2003_i), EC 6.2.1.12, 6.2.1.3
   diphosphate(3-) + AMP + palmitoyl-CoA ⇌ palmitate + CoA + ATP  (intracellular)
   Genes: TTC0079 or TTC0217 or TTC1065 or TTC1099 or MetaCyc_GCAT_351_MONOMER
   KEGG R01280